# Microbial metabolism in diverse environments - Rummeliibacillus stabekisii (part 2 of 2)
KEGG pathway rst01120
Organism: Rummeliibacillus stabekisii (Prokaryotes > Bacteria > Bacilli > Rummeliibacillus)
Projected from a reference pathway through KEGG orthologs, so not all of it need apply to this organism.
Only part of this genome's gene assignments is listed here.

[Further reactions]
Oxaloacetate <=> Phosphoenolpyruvate. ATP + Oxaloacetate <=> ADP + Phosphoenolpyruvate + CO2 (R00341, EC 4.1.1.49). Catalysed by phosphoenolpyruvate carboxykinase (ATP): ATY39_09490.
Benzyl alcohol <=> Benzaldehyde. Benzyl alcohol + NAD+ <=> Benzaldehyde + NADH + H+ (R01763, EC 1.1.1.90). Catalysed by aryl-alcohol dehydrogenase: ATY39_12235.
Acetaldehyde <=> Acetate. Acetaldehyde + NAD+ + H2O <=> Acetate + NADH + H+ (R00710, EC 1.2.1.3). Catalysed by aldehyde dehydrogenase (NAD+): ATY39_00245, ATY39_00865, ATY39_01215, ATY39_01705, ATY39_05215.
Acetaldehyde <=> Acetate. Acetaldehyde + NADP+ + H2O <=> Acetate + NADPH + H+ (R00711, EC 1.2.1.-). Catalysed by aldehyde dehydrogenase: ATY39_14580.
Succinate <=> Succinyl-CoA. Succinyl-CoA + Acetate <=> Acetyl-CoA + Succinate (R10343, EC 2.8.3.18). Catalysed by succinyl-CoA:acetate CoA-transferase: ATY39_06250.
(S)-Malate <=> Glyoxylate. (S)-Malate + CoA <=> Acetyl-CoA + H2O + Glyoxylate (R00472, EC 2.3.3.9). Catalysed by malate synthase: ATY39_01870.
Pyruvate <=> Phosphoenolpyruvate. ATP + Pyruvate <=> ADP + Phosphoenolpyruvate (R00200, EC 2.7.1.40). Catalysed by pyruvate kinase: ATY39_09075.
Pyruvate <=> Acetyl-CoA. Pyruvate + CoA + NAD+ <=> Acetyl-CoA + CO2 + NADH + H+ (R00209, EC 1.2.1.104). Catalysed by pyruvate dehydrogenase E1 component subunit alpha: ATY39_01910; pyruvate dehydrogenase E1 component subunit beta: ATY39_01915; dihydrolipoyl dehydrogenase: ATY39_01280, ATY39_01925, ATY39_05000; pyruvate dehydrogenase E2 component (dihydrolipoyllysine-residue acetyltransferase): ATY39_01920.
(S)-3-Hydroxybutanoyl-CoA <=> Acetoacetyl-CoA. (S)-3-Hydroxybutanoyl-CoA + NADP+ <=> Acetoacetyl-CoA + NADPH + H+ (R01976, EC 1.1.1.157). Catalysed by 3-hydroxybutyryl-CoA dehydrogenase: ATY39_01220, ATY39_16710.
L-Glutamate <=> 2-Oxoglutarate. L-Glutamate + NAD+ + H2O <=> 2-Oxoglutarate + Ammonia + NADH + H+ (R00243, EC 1.4.1.2). Catalysed by glutamate dehydrogenase: ATY39_09720.
2-Oxoglutarate <=> Succinyl-CoA. 2-Oxoglutarate + CoA + NAD+ <=> Succinyl-CoA + CO2 + NADH + H+ (R08549, EC 1.2.1.105). Catalysed by 2-oxoglutarate dehydrogenase E1 component: ATY39_07280; dihydrolipoyl dehydrogenase: ATY39_01280, ATY39_01925, ATY39_05000; 2-oxoglutarate dehydrogenase E2 component (dihydrolipoamide succinyltransferase): ATY39_07275.
4-Aminobutanoate <=> Succinate semialdehyde. 4-Aminobutanoate + 2-Oxoglutarate <=> Succinate semialdehyde + L-Glutamate (R01648, EC 2.6.1.19). Catalysed by 4-aminobutyrate aminotransferase: ATY39_05670.
L-Glutamyl-tRNA(Glu) <=> (S)-4-Amino-5-oxopentanoate. L-Glutamyl-tRNA(Glu) + NADPH + H+ <=> (S)-4-Amino-5-oxopentanoate + tRNA(Glu) + NADP+ (R04109, EC 1.2.1.70). Catalysed by glutamyl-tRNA reductase: ATY39_08645.
(S)-4-Amino-5-oxopentanoate <=> 5-Aminolevulinate. 5-Aminolevulinate <=> (S)-4-Amino-5-oxopentanoate (R02272, EC 5.4.3.8). Catalysed by glutamate-1-semialdehyde 2,1-aminomutase: ATY39_08620.
5-Aminolevulinate <=> Porphobilinogen. 2 5-Aminolevulinate <=> Porphobilinogen + 2 H2O (R00036, EC 4.2.1.24). Catalysed by porphobilinogen synthase: ATY39_08625.
Porphobilinogen <=> Hydroxymethylbilane. 4 Porphobilinogen + H2O <=> Hydroxymethylbilane + 4 Ammonia (R00084, EC 2.5.1.61). Catalysed by hydroxymethylbilane synthase: ATY39_08635.
Hydroxymethylbilane <=> Uroporphyrinogen III. Hydroxymethylbilane <=> Uroporphyrinogen III + H2O (R03165, EC 4.2.1.75). Catalysed by uroporphyrinogen-III synthase: ATY39_08630.
Isocitrate <=> Glyoxylate. Isocitrate <=> Succinate + Glyoxylate (R00479, EC 4.1.3.1). Catalysed by isocitrate/methylisocitrate lyase: ATY39_01865.
Glycerone phosphate <=> Methylglyoxal. Glycerone phosphate <=> Methylglyoxal + Orthophosphate (R01016, EC 4.2.3.3). Catalysed by methylglyoxal synthase: ATY39_03880.
D-Ribose 5-phosphate <=> 5-Phospho-alpha-D-ribose 1-diphosphate. ATP + D-Ribose 5-phosphate <=> AMP + 5-Phospho-alpha-D-ribose 1-diphosphate (R01049, EC 2.7.6.1). Catalysed by ribose-phosphate pyrophosphokinase: ATY39_15380.
L-Serine <=> O-Acetyl-L-serine. L-Serine + Acetyl-CoA <=> O-Acetyl-L-serine + CoA (R00586, EC 2.3.1.30). Catalysed by serine O-acetyltransferase: ATY39_14500.
Hydrogen sulfide + O-Acetyl-L-serine <=> Acetate + L-Cysteine. O-Acetyl-L-serine + Hydrogen sulfide <=> L-Cysteine + Acetate (R00897, EC 2.5.1.47). Catalysed by cysteine synthase: ATY39_11235, ATY39_15480.
L-Serine <=> 5,10-Methylenetetrahydromethanopterin. L-Serine + 5,6,7,8-Tetrahydromethanopterin <=> 5,10-Methylenetetrahydromethanopterin + Glycine + H2O (R09099, EC 2.1.2.1). Catalysed by glycine hydroxymethyltransferase: ATY39_16835.
2-Phospho-D-glycerate <=> 3-Phospho-D-glycerate (R01518, EC 5.4.2.11, 5.4.2.12). Catalysed by 2,3-bisphosphoglycerate-dependent phosphoglycerate mutase: ATY39_04415, ATY39_16105; 2,3-bisphosphoglycerate-independent phosphoglycerate mutase: ATY39_10290.
alpha-D-Glucose 6-phosphate <=> beta-D-Fructose 6-phosphate (R02740, EC 5.3.1.9). Catalysed by glucose-6-phosphate isomerase: ATY39_10190.
2,3-Dihydroxytoluene <=> 2-Hydroxy-6-keto-2,4-heptadienoate. 2,3-Dihydroxytoluene + Oxygen <=> 2-Hydroxy-6-keto-2,4-heptadienoate (R04089, EC 1.13.11.2). Catalysed by catechol 2,3-dioxygenase: ATY39_13315.
S-(Hydroxymethyl)glutathione <=> S-Formylglutathione. S-(Hydroxymethyl)glutathione + NAD+ <=> S-Formylglutathione + NADH + H+ (R06983, EC 1.1.1.284). Catalysed by S-(hydroxymethyl)glutathione dehydrogenase / alcohol dehydrogenase: ATY39_10085.
D-Gluconic acid <=> 6-Phospho-D-gluconate. ATP + D-Gluconic acid <=> ADP + 6-Phospho-D-gluconate (R01737, EC 2.7.1.12). Catalysed by gluconokinase: ATY39_03400.
D-Gluconic acid <=> 2-Keto-D-gluconic acid. D-Gluconic acid + FAD <=> 2-Keto-D-gluconic acid + FADH2 (R01741, EC 1.1.99.3). Catalysed by gluconate 2-dehydrogenase alpha chain: ATY39_12790; gluconate 2-dehydrogenase gamma chain: ATY39_12795.
L-Aspartate 4-semialdehyde <=> (2S,4S)-4-Hydroxy-2,3,4,5-tetrahydrodipicolinate. L-Aspartate 4-semialdehyde + Pyruvate <=> (2S,4S)-4-Hydroxy-2,3,4,5-tetrahydrodipicolinate + H2O (R10147, EC 4.3.3.7). Catalysed by 4-hydroxy-tetrahydrodipicolinate synthase: ATY39_03250, ATY39_11330.
3-Hydroxypimeloyl-CoA <=> 3-Oxopimeloyl-CoA. 3-Hydroxypimeloyl-CoA + NAD+ <=> 3-Oxopimeloyl-CoA + NADH + H+ (R05305, EC 1.1.1.35). Catalysed by 3-hydroxyacyl-CoA dehydrogenase: ATY39_10010.
3-Oxopimeloyl-CoA <=> Glutaryl-CoA. 3-Oxopimeloyl-CoA + CoA <=> Glutaryl-CoA + Acetyl-CoA (R05586, EC 2.3.1.16). Catalysed by acetyl-CoA acyltransferase: ATY39_10005.
(S)-Allantoin <=> Allantoate. (S)-Allantoin + H2O <=> Allantoate (R02425, EC 3.5.2.5). Catalysed by allantoinase: ATY39_05500, ATY39_05505.
Ammonia <=> L-Glutamine. ATP + L-Glutamate + Ammonia <=> ADP + Orthophosphate + L-Glutamine (R00253, EC 6.3.1.2). Catalysed by glutamine synthetase: ATY39_03450.
(S)-Ureidoglycolate <=> Oxalureate. (S)-Ureidoglycolate + NAD+ <=> Oxalureate + NADH + H+ (R02935, EC 1.1.1.350). Catalysed by ureidoglycolate dehydrogenase (NAD+): ATY39_05550, ATY39_05555.
(S)-Ureidoglycolate <=> Oxalureate. (S)-Ureidoglycolate + NADP+ <=> Oxalureate + NADPH + H+ (R02936, EC 1.1.1.154). Catalysed by ureidoglycolate dehydrogenase (NAD+): ATY39_05550, ATY39_05555.
Allantoate <=> (S)-Ureidoglycine. Allantoate + H2O <=> (S)-Ureidoglycine + Ammonia + CO2 (R02423, EC 3.5.3.9). Catalysed by allantoate deiminase: ATY39_00355, ATY39_05540.
(S)-Ureidoglycine <=> (S)-Ureidoglycolate. (S)-Ureidoglycine + H2O <=> (S)-Ureidoglycolate + Ammonia (R05554, EC 3.5.3.26). Catalysed by (S)-ureidoglycine aminohydrolase: ATY39_05545.
(S)-Allantoin <=> (R)(-)-Allantoin (R03925, EC 5.1.99.3). Catalysed by allantoin racemase: ATY39_00475.
Acrylic acid <=> Acrylamide. Acrylic acid + Ammonia <=> Acrylamide + H2O (R05551, EC 3.5.1.4). Catalysed by amidase: ATY39_16390.
3'-Phosphoadenylyl sulfate <=> Adenylyl sulfate. 3'-Phosphoadenylyl sulfate + H2O <=> Adenylyl sulfate + Orthophosphate (R00508, EC 3.1.3.7). Catalysed by bifunctional oligoribonuclease and PAP phosphatase NrnA: ATY39_09110.
Thiosulfate <=> Sulfite. Thiosulfate + Cyanide ion <=> Sulfite + Thiocyanate (R01931, EC 2.8.1.1). Catalysed by thiosulfate/3-mercaptopyruvate sulfurtransferase: ATY39_08230.
Carbamoyl phosphate <=> Ammonia + CO2. ATP + Ammonia + HCO3- <=> ADP + Carbamoyl phosphate + H2O (R00150, EC 2.7.2.2). Catalysed by carbamate kinase: ATY39_05570.
Ethanol <=> Acetaldehyde. Ethanol + NAD+ <=> Acetaldehyde + NADH + H+ (R00754, EC 1.1.1.1). Catalysed by S-(hydroxymethyl)glutathione dehydrogenase / alcohol dehydrogenase: ATY39_10085.
D-Fructose 1-phosphate <=> Glycerone phosphate. D-Fructose 1-phosphate <=> Glycerone phosphate + D-Glyceraldehyde (R02568, EC 4.1.2.13). Catalysed by fructose-bisphosphate aldolase, class II: ATY39_16755.
beta-D-Glucose <=> D-Glucono-1,5-lactone. beta-D-Glucose + NAD+ <=> D-Glucono-1,5-lactone + NADH + H+ (R01520, EC 1.1.1.47). Catalysed by glucose 1-dehydrogenase: ATY39_10115.
beta-D-Glucose <=> D-Glucono-1,5-lactone. beta-D-Glucose + NADP+ <=> D-Glucono-1,5-lactone + NADPH + H+ (R01521, EC 1.1.1.47). Catalysed by glucose 1-dehydrogenase: ATY39_10115.
Butanoyl-CoA <=> Crotonoyl-CoA. Butanoyl-CoA + FAD <=> FADH2 + Crotonoyl-CoA (R01175, EC 1.3.8.1). Catalysed by butyryl-CoA dehydrogenase: ATY39_16720.
L-Homoserine <=> O-Phospho-L-homoserine. ATP + L-Homoserine <=> ADP + O-Phospho-L-homoserine (R01771, EC 2.7.1.39). Catalysed by homoserine kinase: ATY39_12810.
O-Phospho-L-homoserine <=> L-Threonine. O-Phospho-L-homoserine + H2O <=> L-Threonine + Orthophosphate (R01466, EC 4.2.3.1). Catalysed by threonine synthase: ATY39_12805.
L-Homoserine <=> L-Aspartate 4-semialdehyde. L-Homoserine + NAD+ <=> L-Aspartate 4-semialdehyde + NADH + H+ (R01773, EC 1.1.1.3). Catalysed by homoserine dehydrogenase: ATY39_16095.
L-Homoserine <=> L-Aspartate 4-semialdehyde. L-Homoserine + NADP+ <=> L-Aspartate 4-semialdehyde + NADPH + H+ (R01775, EC 1.1.1.3). Catalysed by homoserine dehydrogenase: ATY39_16095.
L-Homoserine <=> O-Succinyl-L-homoserine. Succinyl-CoA + L-Homoserine <=> CoA + O-Succinyl-L-homoserine (R01777, EC 2.3.1.46). Catalysed by homoserine O-succinyltransferase/O-acetyltransferase: ATY39_06210.
4-Hydroxyphenylacetate <=> 3,4-Dihydroxyphenylacetate. 4-Hydroxyphenylacetate + Oxygen + NADH + H+ <=> 3,4-Dihydroxyphenylacetate + NAD+ + H2O (R02698, EC 1.14.14.9). Catalysed by 4-hydroxyphenylacetate 3-monooxygenase: ATY39_04190.
N-Succinyl-LL-2,6-diaminoheptanedioate <=> LL-2,6-Diaminoheptanedioate. N-Succinyl-LL-2,6-diaminoheptanedioate + H2O <=> Succinate + LL-2,6-Diaminoheptanedioate (R02734, EC 3.5.1.18). Catalysed by succinyl-diaminopimelate desuccinylase: ATY39_09380.
LL-2,6-Diaminoheptanedioate <=> meso-2,6-Diaminoheptanedioate (R02735, EC 5.1.1.7). Catalysed by diaminopimelate epimerase: ATY39_07300.
meso-2,6-Diaminoheptanedioate <=> L-Lysine. meso-2,6-Diaminoheptanedioate <=> L-Lysine + CO2 (R00451, EC 4.1.1.20). Catalysed by diaminopimelate decarboxylase: ATY39_03570.
D-Allose 6-phosphate <=> D-Allulose 6-phosphate (R09030, EC 5.3.1.6). Catalysed by ribose 5-phosphate isomerase B: ATY39_16825.
3-Hydroxy-3-(4-methylpent-3-en-1-yl)glutaryl-CoA <=> 7-Methyl-3-oxo-6-octenoyl-CoA. 3-Hydroxy-3-(4-methylpent-3-en-1-yl)glutaryl-CoA <=> 7-Methyl-3-oxo-6-octenoyl-CoA + Acetate (R08090, EC 4.1.3.4). Catalysed by hydroxymethylglutaryl-CoA lyase: ATY39_04600.
7-Methyl-3-oxo-6-octenoyl-CoA <=> 5-Methylhex-4-enoyl-CoA + Acetyl-CoA. 7-Methyl-3-oxo-6-octenoyl-CoA + CoA <=> 5-Methylhex-4-enoyl-CoA + Acetyl-CoA (R08091, EC 2.3.1.16). Catalysed by acetyl-CoA acyltransferase: ATY39_10005.
(2E)-5-Methylhexa-2,4-dienoyl-CoA <=> 3-Hydroxy-5-methylhex-4-enoyl-CoA. (2E)-5-Methylhexa-2,4-dienoyl-CoA + H2O <=> 3-Hydroxy-5-methylhex-4-enoyl-CoA (R08093, EC 4.2.1.17). Catalysed by enoyl-CoA hydratase: ATY39_01205.
3-Hydroxy-5-methylhex-4-enoyl-CoA <=> 5-Methyl-3-oxo-4-hexenoyl-CoA. 3-Hydroxy-5-methylhex-4-enoyl-CoA + NAD+ <=> 5-Methyl-3-oxo-4-hexenoyl-CoA + NADH + H+ (R08094, EC 1.1.1.35). Catalysed by 3-hydroxyacyl-CoA dehydrogenase: ATY39_06490.
5-Methyl-3-oxo-4-hexenoyl-CoA <=> 3-Methylcrotonyl-CoA. 5-Methyl-3-oxo-4-hexenoyl-CoA + CoA <=> 3-Methylcrotonyl-CoA + Acetyl-CoA (R08095, EC 2.3.1.16). Catalysed by acetyl-CoA acyltransferase: ATY39_10005.
2,3,4,5-Tetrahydrodipicolinate <=> (2S,4S)-4-Hydroxy-2,3,4,5-tetrahydrodipicolinate. 2,3,4,5-Tetrahydrodipicolinate + NAD+ + H2O <=> (2S,4S)-4-Hydroxy-2,3,4,5-tetrahydrodipicolinate + NADH + H+ (R04198, EC 1.17.1.8). Catalysed by 4-hydroxy-tetrahydrodipicolinate reductase: ATY39_03875.
2,3,4,5-Tetrahydrodipicolinate <=> (2S,4S)-4-Hydroxy-2,3,4,5-tetrahydrodipicolinate. 2,3,4,5-Tetrahydrodipicolinate + NADP+ + H2O <=> (2S,4S)-4-Hydroxy-2,3,4,5-tetrahydrodipicolinate + NADPH + H+ (R04199, EC 1.17.1.8). Catalysed by 4-hydroxy-tetrahydrodipicolinate reductase: ATY39_03875.
3-Sulfocatechol <=> 2-Hydroxymuconate. 3-Sulfocatechol + Oxygen + H2O <=> 2-Hydroxymuconate + Sulfite (R07795, EC 1.13.11.2). Catalysed by catechol 2,3-dioxygenase: ATY39_13315.
Chloroacetaldehyde <=> Chloroacetic acid. Chloroacetaldehyde + NAD+ + H2O <=> Chloroacetic acid + NADH + H+ (R05286, EC 1.2.1.3). Catalysed by aldehyde dehydrogenase (NAD+): ATY39_00245, ATY39_00865, ATY39_01215, ATY39_01705, ATY39_05215.
Chloroacetic acid <=> Glycolate. Chloroacetic acid + H2O <=> Glycolate + Hydrochloric acid (R05287, EC 3.8.1.2). Catalysed by 2-haloacid dehalogenase: ATY39_12030.
trans-3-Chloro-2-propene-1-ol <=> trans-3-Chloroallyl aldehyde. trans-3-Chloro-2-propene-1-ol + NAD+ <=> trans-3-Chloroallyl aldehyde + NADH + H+ (R05233, EC 1.1.1.1). Catalysed by S-(hydroxymethyl)glutathione dehydrogenase / alcohol dehydrogenase: ATY39_10085.
trans-3-Chloroallyl aldehyde <=> trans-3-Chloroacrylic acid. trans-3-Chloroallyl aldehyde + H2O <=> trans-3-Chloroacrylic acid + 2 H+ (R05237, EC 1.2.1.3). Catalysed by aldehyde dehydrogenase (NAD+): ATY39_00245, ATY39_00865, ATY39_01215, ATY39_01705, ATY39_05215.
cis-3-Chloro-2-propene-1-ol <=> cis-3-Chloroallyl aldehyde. cis-3-Chloro-2-propene-1-ol + NAD+ <=> cis-3-Chloroallyl aldehyde + NADH + H+ (R05234, EC 1.1.1.1). Catalysed by S-(hydroxymethyl)glutathione dehydrogenase / alcohol dehydrogenase: ATY39_10085.
cis-3-Chloroallyl aldehyde <=> cis-3-Chloroacrylic acid. cis-3-Chloroallyl aldehyde + H2O <=> cis-3-Chloroacrylic acid + 2 H+ (R05238, EC 1.2.1.3). Catalysed by aldehyde dehydrogenase (NAD+): ATY39_00245, ATY39_00865, ATY39_01215, ATY39_01705, ATY39_05215.
3-Vinylcatechol <=> 2-Hydroxy-6-oxoocta-2,4,7-trienoate. 3-Vinylcatechol + Oxygen <=> 2-Hydroxy-6-oxoocta-2,4,7-trienoate (R05404, EC 1.13.11.2). Catalysed by catechol 2,3-dioxygenase: ATY39_13315.
Benzoylacetyl-CoA <=> Benzoyl-CoA. Benzoylacetyl-CoA + CoA <=> Benzoyl-CoA + Acetyl-CoA (R05506, EC 2.3.1.16). Catalysed by acetyl-CoA acyltransferase: ATY39_10005.
4-Chlorocatechol <=> 5-Chloro-2-hydroxymuconic semialdehyde. 4-Chlorocatechol + Oxygen <=> 5-Chloro-2-hydroxymuconic semialdehyde (R05406, EC 1.13.11.2). Catalysed by catechol 2,3-dioxygenase: ATY39_13315.
1-Hydroxymethylnaphthalene <=> 1-Naphthaldehyde. 1-Hydroxymethylnaphthalene + NAD+ <=> 1-Naphthaldehyde + NADH + H+ (R06917, EC 1.1.1.1). Catalysed by S-(hydroxymethyl)glutathione dehydrogenase / alcohol dehydrogenase: ATY39_10085.
(2-Naphthyl)methanol <=> 2-Naphthaldehyde. (2-Naphthyl)methanol + NAD+ <=> 2-Naphthaldehyde + NADH + H+ (R06927, EC 1.1.1.1). Catalysed by S-(hydroxymethyl)glutathione dehydrogenase / alcohol dehydrogenase: ATY39_10085.
2-Phenylacetamide <=> Phenylacetic acid. 2-Phenylacetamide + H2O <=> Phenylacetic acid + Ammonia (R02540, EC 3.5.1.4). Catalysed by amidase: ATY39_16390.
Benzamide <=> Benzoate. Benzamide + H2O <=> Benzoate + Ammonia (R05590, EC 3.5.1.4). Catalysed by amidase: ATY39_16390.
Methanesulfonic acid <=> Sulfite. Methanesulfonic acid + Reduced FMN + Oxygen <=> FMN + Sulfite + H2O + Formaldehyde (R10206, EC 1.14.14.34, 1.14.14.5). Catalysed by FMN reductase: ATY39_16305.
Oxamate <=> Ammonia + Oxalate. Oxamate + H2O <=> Oxalate + Ammonia (R11617, EC 3.5.1.126). Catalysed by oxamate amidohydrolase: ATY39_00720.
3,24-Dioxocholest-4-en-26-oyl-CoA <=> 3-Oxochol-4-en-24-oyl-CoA. 3,24-Dioxocholest-4-en-26-oyl-CoA + CoA <=> 3-Oxochol-4-en-24-oyl-CoA + Propanoyl-CoA (R13467, EC 2.3.1.16). Catalysed by acetyl-CoA acyltransferase: ATY39_10005.
3,22-Dioxochol-4-en-24-oyl-CoA <=> 3-Oxopregnene-20-carboxyl-CoA. 3,22-Dioxochol-4-en-24-oyl-CoA + CoA <=> 3-Oxopregnene-20-carboxyl-CoA + Acetyl-CoA (R13471, EC 2.3.1.16). Catalysed by acetyl-CoA acyltransferase: ATY39_10005.
3-[(3aS,4S,5R,7aS)-5-Hydroxy-7a-methyl-1-oxooctahydro-1H-inden-4-yl]-3-oxopropanoyl-CoA <=> (3aS,4S,5R,7aS)-5-Hydroxy-7a-methyl-1-oxooctahydro-1H-indene-4-carboxyl-CoA + Acetyl-CoA. 3-[(3aS,4S,5R,7aS)-5-Hydroxy-7a-methyl-1-oxooctahydro-1H-inden-4-yl]-3-oxopropanoyl-CoA + CoA <=> (3aS,4S,5R,7aS)-5-Hydroxy-7a-methyl-1-oxooctahydro-1H-indene-4-carboxyl-CoA + Acetyl-CoA (R13479, EC 2.3.1.16). Catalysed by acetyl-CoA acyltransferase: ATY39_10005.
9-Carboxy-6-methyl-3,7-dioxononanoyl-CoA <=> 7-Carboxy-4-methyl-5-oxoheptanoyl-CoA. 9-Carboxy-6-methyl-3,7-dioxononanoyl-CoA + CoA <=> 7-Carboxy-4-methyl-5-oxoheptanoyl-CoA + Acetyl-CoA (R13483, EC 2.3.1.16). Catalysed by acetyl-CoA acyltransferase: ATY39_10005.

[Other genes on the map]
ATY39_11615: alkanesulfonate monooxygenase [K17228; EC 1.14.14.35]

[Modules complete in this genome]
Pentose phosphate pathway, non-oxidative phase, fructose-6P => ribose-5P (M00007)
